Galactose Degradation/Leloir Pathway (SMP0427831)

Organism: Bacteroides cellulosilyticus DSM 14838
Category: Metabolite Pathway / Metabolic
Propagated by homology from SMP0000903

Summary:
The degradation of galactose, also known as Leloir pathway, requires 3 main enzymes once Beta-D-galactose has been converted to galactose through an Aldose-1-epimerase. These are: galactokinase , galactose-1-phosphate uridylyltransferase and UDP-glucose 4-epimerase. Beta-D-galactose can be uptaken from the environment through a galactose proton symporter. It can also be produced by lactose degradation involving a lactose permease to uptake lactose from the environment and a beta-galactosidase to turn lactose into Beta-D-galactose. Galactose is degraded through the following process: Beta-D-galactose is introduced into the cytoplasm through a galactose proton symporter, or it can be synthesized from an alpha lactose that is introduced into the cytoplasm through a lactose permease. Alpha lactose interacts with water through a beta-galactosidase resulting in a beta-D-glucose and beta-D-galactose. Beta-D-galactose is isomerized into D-galactose. D-Galactose undergoes phosphorylation through a galactokinase, hence producing galactose 1 phosphate. On the other side of the pathway, a gluose-1-phosphate (product of the interaction of alpha-D-glucose 6-phosphate with a phosphoglucomutase resulting in a alpha-D-glucose-1-phosphate, an isomer of Glucose 1-phosphate, or an isomer of Beta-D-glucose 1-phosphate) interacts with UTP and a hydrogen ion in order to produce a uridine diphosphate glucose. This is followed by the interaction of galactose-1-phosphate with an established amount of uridine diphosphate glucose through a galactose-1-phosphate uridylyltransferase, which in turn output a glucose-1-phosphate and a uridine diphosphate galactose. The glucose -1-phosphate is transformed into a uridine diphosphate glucose through UTP--glucose-1-phosphate uridylyltransferase. The product, uridine diphosphate glucose, can undergo a reversible reaction in which it can be turned into uridine diphosphategalactose through an UDP-glucose 4-epimerase, and so the cycle can keep going as long as more lactose or galactose is imported into the cell.